AGORA2 Blautia torques ERR1204037, a genome-scale metabolic model of Blautia torques ERR1204037: subsystems with one or two reactions

Butanoate metabolism
1. Acetyl-CoA:acetoacetyl-CoA transferase, reversible, EC 2.8.3.8
   Acetoacetyl-CoA + Acetate ⇌ Acetoacetate + Acetyl-CoA  (cytosol)
   Genes: unknown gene and ERR1204037.contigs.RAST.CDS.874
2. Acetyl-CoA:butyrate-CoA transferase, reversible, EC 2.8.3.8
   Acetate + Butanoyl-CoA ⇌ Acetyl-CoA + Butyrate  (cytosol)
   Genes: unknown gene and ERR1204037.contigs.RAST.CDS.874

Fatty acid oxidation
1. Acetyl Coenzyme A Acp Transacylase, EC 2.3.1.38
   acyl carrier protein + Acetyl-CoA ⇌ Acetyl-ACP + Coenzyme A  (cytosol)
   Genes: ERR1204037.contigs.RAST.CDS.1654 and ERR1204037.contigs.RAST.CDS.1649
2. Malonyl Coenzyme A-Acp Transacylase, EC 2.3.1.85
   acyl carrier protein + Malonyl-CoA ⇌ Coenzyme A + Malonyl-[acyl-carrier protein]  (cytosol)
   Genes: ERR1204037.contigs.RAST.CDS.1651

Beta-alanine metabolism
1. Aspartate 1-Decarboxylase, EC 4.1.1.11, 4.1.1.15
   L-aspartate + proton → beta-alanine + Carbon dioxide  (cytosol)
   Genes: ERR1204037.contigs.RAST.CDS.2536

Nucleotide sugar metabolism
1. Glucose-1-Phosphate Thymidylyltransferase, EC 2.7.7.24
   dTTP + D-Glucose 1-phosphate + proton → dTDP-glucose(2-) + Diphosphate  (cytosol)
   Genes: ERR1204037.contigs.RAST.CDS.1267 or ERR1204037.contigs.RAST.CDS.1800
2. DTDPglucose 4, 6-Dehydratase, EC 4.2.1.46
   dTDP-glucose(2-) → dTDP-4-dehydro-6-deoxy-alpha-D-glucose(2-) + Water  (cytosol)
   Genes: ERR1204037.contigs.RAST.CDS.1799

Lipopolysaccharide biosynthesis
1. Glucosyltransferase IV, reversible, EC 2.4.1.-
   hydrogenphosphate + Sucrose ⇌ D-Fructose + D-Glucose 1-phosphate  (cytosol)
   Genes: ERR1204037.contigs.RAST.CDS.978 or ERR1204037.contigs.RAST.CDS.2163
2. dTDP-4-dehydrorhamnose reductase, reversible, EC 1.1.1.133
   dTDP-4-dehydro-6-deoxy-L-mannose(2-) + proton + Nicotinamide adenine dinucleotide phosphate - reduced ⇌ dTDP-L-rhamnose + Nicotinamide adenine dinucleotide phosphate  (cytosol)
   Genes: ERR1204037.contigs.RAST.CDS.1945

tRNA Charging
1. glutamyl-tRNA reductase, EC 1.2.1.70
   L-Glutamyl-tRNA(Glu) + proton + Nicotinamide adenine dinucleotide phosphate - reduced → L-Glutamate 1-semialdehyde + Nicotinamide adenine dinucleotide phosphate + tRNA (Glu)  (cytosol)
2. Glutamyl-tRNA synthetase, EC 6.1.1.17
   ATP + L-glutamate + tRNA (Glu) → AMP + L-Glutamyl-tRNA(Glu) + Diphosphate  (cytosol)
   Genes: ERR1204037.contigs.RAST.CDS.2233

Tetrahydrobiopterin metabolism
1. GTP Cyclohydrolase I, EC 3.5.4.16
   GTP + Water → 7,8-dihydroneopterin 3-triphosphate(4-) + Formate + proton  (cytosol)
   Genes: ERR1204037.contigs.RAST.CDS.435

Miscellaneous
1. Carboxylic Acid Dissociation, EC 4.2.1.1
   Carbon dioxide + Water ⇌ proton + Bicarbonate  (cytosol)

Squalene and cholesterol synthesis
1. Isopentenyl-Diphosphate D-Isomerase, EC 5.3.3.2
   Isopentenyl diphosphate ⇌ Dimethylallyl diphosphate  (cytosol)
   Genes: ERR1204037.contigs.RAST.CDS.1497

Oxidative phosphorylation
1. Inorganic Diphosphatase, EC 3.6.1.1
   Water + Diphosphate → proton + 2 hydrogenphosphate  (cytosol)
   Genes: ERR1204037.contigs.RAST.CDS.1384

Others
1. NADPH protein-disulfide oxidoreductase
   Nicotinamide adenine dinucleotide phosphate + Protein dithiol ⇌ proton + Nicotinamide adenine dinucleotide phosphate - reduced + Protein disulfide  (cytosol)
   Genes: ERR1204037.contigs.RAST.CDS.1058

Selenoamino acid metabolism
1. Selenophosphate Synthase, EC 2.7.9.3
   ATP + Water + Selenide → AMP + hydrogenphosphate + Selenophosphate  (cytosol)
   Genes: ERR1204037.contigs.RAST.CDS.1615

Naphthalene degradation
1. Acetyl-CoA:acetoacetyl-CoA transferase, alpha subunit (EC 2.8.3.8), EC 2.8.3.-
   Naphthyl-2-methyl-succinic acid + Succinyl-CoA ⇌ Naphthyl-2-methyl-succinyl-CoA + Succinate  (cytosol)
   Genes: unknown gene and ERR1204037.contigs.RAST.CDS.874

ROS detoxification
1. hydrogen peroxide reductase (thioredoxin), EC 1.11.1.7
   Hydrogen peroxide + Reduced thioredoxin → 2 Water + Oxidized thioredoxin  (cytosol)
   Genes: ERR1204037.contigs.RAST.CDS.398 or ERR1204037.contigs.RAST.CDS.1834

Sulfur metabolism
1. Thioredoxin reductase (EC 1.8.1.9)
   proton + Nicotinamide adenine dinucleotide phosphate - reduced + Oxidized thioredoxin ⇌ Nicotinamide adenine dinucleotide phosphate + Reduced thioredoxin  (cytosol)
   Genes: ERR1204037.contigs.RAST.CDS.379